ecModel (SysBioChalmers/EnzymeConstrained_humanModels): Nicotinate and nicotinamide metabolism
Organism: Homo sapiens
70 reactions and 30 genes.

reaction | equation | compartment | EC | gene rule | PMID
(arm) | isocitrate + NADP+ => pmet_HMR_0712 | peroxisome | - | IDH1 or IDH2 | -
(No1) | 4.7646e-06 prot_O75874 [extracellular] + pmet_HMR_0712 [peroxisome] => AKG [peroxisome] + CO2 [peroxisome] + NADPH [peroxisome] | several | - | IDH1 | -
(No2) | 4.7646e-06 prot_P48735 [extracellular] + pmet_HMR_0712 [peroxisome] => AKG [peroxisome] + CO2 [peroxisome] + NADPH [peroxisome] | several | - | IDH2 | -
(No1) | H2O [cytosol] + NAD+ [cytosol] + 1.6633 prot_Q9BQG2 [extracellular] => AMP [cytosol] + 2 H+ [cytosol] + nicotinamide D-ribonucleotide [cytosol] | several | - | NUDT12 | -
(No1) | nicotinamide D-ribonucleotide [cytosol] + PPi [cytosol] + 0.0064152 prot_P43490 [extracellular] => H+ [cytosol] + nicotinamide [cytosol] + PRPP [cytosol] | several | - | NAMPT | -
(No1) | nicotinamide [cytosol] + SAM [cytosol] + 0.00027233 prot_P40261 [extracellular] => 1-methylnicotinamide [cytosol] + SAH [cytosol] | several | - | NNMT | -
(No1) | H+ [cytosol] + nicotinamide [cytosol] + ribose-1-phosphate [cytosol] + 2.5253e-06 prot_P00491 [extracellular] => nicotinamide ribonucleoside [cytosol] + Pi [cytosol] | several | - | PNP | -
(No1) | ATP [cytosol] + nicotinamide ribonucleoside [cytosol] + 0.0001634 prot_Q9NWW6 [extracellular] => ADP [cytosol] + H+ [cytosol] + nicotinamide D-ribonucleotide [cytosol] | several | - | NMRK1 | -
(arm) | H2O + nicotinamide D-ribonucleotide => pmet_HMR_4264 | cytosol | - | NT5C2 or NT5C3A or NT5C or NT5E or NT5C3B or NT5M | -
(No1) | 9.6117e-07 prot_P49902 [extracellular] + pmet_HMR_4264 [cytosol] => nicotinamide ribonucleoside [cytosol] + Pi [cytosol] | several | - | NT5C2 | -
(reversible) (No1) | nicotinamide ribonucleoside [cytosol] + Pi [cytosol] + 2.5253e-06 prot_P00491 [extracellular] => H+ [cytosol] + nicotinamide [cytosol] + ribose-1-phosphate [cytosol] | several | - | PNP | -
(reversible) (No1) | H+ [cytosol] + nicotinamide [cytosol] + PRPP [cytosol] + 0.036216 prot_P43490 [extracellular] => nicotinamide D-ribonucleotide [cytosol] + PPi [cytosol] | several | - | NAMPT | -
Nicotinamide-Nucleotide Adenylyltransferase (No1) | ATP [cytosol] + H+ [cytosol] + nicotinamide D-ribonucleotide [cytosol] + 5.1536e-06 prot_Q9BZQ4 [extracellular] => NAD+ [cytosol] + PPi [cytosol] | several | - | NMNAT2 | -
(No2) | 9.6117e-07 prot_Q9H0P0 [extracellular] + pmet_HMR_4264 [cytosol] => nicotinamide ribonucleoside [cytosol] + Pi [cytosol] | several | - | NT5C3A | -
(No3) | 2.8607e-07 prot_Q8TCD5 [extracellular] + pmet_HMR_4264 [cytosol] => nicotinamide ribonucleoside [cytosol] + Pi [cytosol] | several | - | NT5C | -
(No4) | 9.6117e-07 prot_P21589 [extracellular] + pmet_HMR_4264 [cytosol] => nicotinamide ribonucleoside [cytosol] + Pi [cytosol] | several | - | NT5E | -
(No5) | 9.6117e-07 prot_Q969T7 [extracellular] + pmet_HMR_4264 [cytosol] => nicotinamide ribonucleoside [cytosol] + Pi [cytosol] | several | - | NT5C3B | -
(No6) | 2.8607e-07 prot_Q9NPB1 [extracellular] + pmet_HMR_4264 [cytosol] => nicotinamide ribonucleoside [cytosol] + Pi [cytosol] | several | - | NT5M | -
(No1) | 2 H+ [cytosol] + PRPP [cytosol] + quinolinate [cytosol] + 0.0010893 prot_Q15274 [extracellular] => CO2 [cytosol] + nicotinate ribonucleotide [cytosol] + PPi [cytosol] | several | - | QPRT | -
(arm) | H2O + nicotinate ribonucleotide => pmet_HMR_4252 | cytosol | - | NT5C2 or NT5C3A or NT5C or NT5E or NT5C3B or RBAK or NT5M | -
(No1) | 9.6117e-07 prot_P49902 [extracellular] + pmet_HMR_4252 [cytosol] => nicotinate D-ribonucleoside [cytosol] + Pi [cytosol] | several | - | NT5C2 | -
(No1) | ATP [cytosol] + nicotinate D-ribonucleoside [cytosol] + 0.0001634 prot_Q9NWW6 [extracellular] => ADP [cytosol] + H+ [cytosol] + nicotinate ribonucleotide [cytosol] | several | - | NMRK1 | -
(arm) | ATP + H+ + nicotinate ribonucleotide => pmet_HMR_4257 | cytosol | - | NMNAT2 or NMNAT1 | -
(No1) | pmet_HMR_4257 [cytosol] + 5.1536e-06 prot_Q9BZQ4 [extracellular] => deamido-NAD [cytosol] + PPi [cytosol] | several | - | NMNAT2 | -
(No1) | deamido-NAD [cytosol] + H2O [cytosol] + 0.23742 prot_Q9BQG2 [extracellular] => AMP [cytosol] + 2 H+ [cytosol] + nicotinate ribonucleotide [cytosol] | several | - | NUDT12 | -
(reversible) (No1) | nicotinate ribonucleotide [cytosol] + PPi [cytosol] + 0.0007716 prot_Q6XQN6 [extracellular] => H+ [cytosol] + nicotinate [cytosol] + PRPP [cytosol] | several | - | NAPRT | -
(No1) | H+ [cytosol] + nicotinate [cytosol] + PRPP [cytosol] + 0.0011111 prot_Q6XQN6 [extracellular] => nicotinate ribonucleotide [cytosol] + PPi [cytosol] | several | - | NAPRT | -
(No1) | ATP [cytosol] + deamido-NAD [cytosol] + glutamine [cytosol] + H2O [cytosol] + 9.5785e-05 prot_Q6IA69 [extracellular] => AMP [cytosol] + glutamate [cytosol] + H+ [cytosol] + NAD+ [cytosol] + PPi [cytosol] | several | - | NADSYN1 | -
(No1) | ATP [cytosol] + deamido-NAD [cytosol] + NH3 [cytosol] + 9.5785e-05 prot_Q6IA69 [extracellular] => AMP [cytosol] + NAD+ [cytosol] + PPi [cytosol] | several | - | NADSYN1 | -
(reversible) (arm) | deamido-NAD + PPi => pmet_HMR_4257_REV | cytosol | - | NMNAT2 or NMNAT1 | -
(reversible) (No1) | 5.1536e-06 prot_Q9BZQ4 [extracellular] + pmet_HMR_4257_REV [cytosol] => ATP [cytosol] + H+ [cytosol] + nicotinate ribonucleotide [cytosol] | several | - | NMNAT2 | -
(reversible) (No2) | 5.1536e-06 prot_Q9HAN9 [extracellular] + pmet_HMR_4257_REV [cytosol] => ATP [cytosol] + H+ [cytosol] + nicotinate ribonucleotide [cytosol] | several | - | NMNAT1 | -
(No2) | pmet_HMR_4257 [cytosol] + 5.1536e-06 prot_Q9HAN9 [extracellular] => deamido-NAD [cytosol] + PPi [cytosol] | several | - | NMNAT1 | -
(No1) | nicotinate D-ribonucleoside [cytosol] + Pi [cytosol] + 2.5253e-06 prot_P00491 [extracellular] => H+ [cytosol] + nicotinate [cytosol] + ribose-1-phosphate [cytosol] | several | - | PNP | -
(No2) | 9.6117e-07 prot_Q9H0P0 [extracellular] + pmet_HMR_4252 [cytosol] => nicotinate D-ribonucleoside [cytosol] + Pi [cytosol] | several | - | NT5C3A | -
(No3) | 2.8607e-07 prot_Q8TCD5 [extracellular] + pmet_HMR_4252 [cytosol] => nicotinate D-ribonucleoside [cytosol] + Pi [cytosol] | several | - | NT5C | -
(No4) | 9.6117e-07 prot_P21589 [extracellular] + pmet_HMR_4252 [cytosol] => nicotinate D-ribonucleoside [cytosol] + Pi [cytosol] | several | - | NT5E | -
(No5) | 9.6117e-07 prot_Q969T7 [extracellular] + pmet_HMR_4252 [cytosol] => nicotinate D-ribonucleoside [cytosol] + Pi [cytosol] | several | - | NT5C3B | -
(No6) | 2.8607e-07 prot_Q9NYW8 [extracellular] + pmet_HMR_4252 [cytosol] => nicotinate D-ribonucleoside [cytosol] + Pi [cytosol] | several | - | RBAK | -
(No7) | 2.8607e-07 prot_Q9NPB1 [extracellular] + pmet_HMR_4252 [cytosol] => nicotinate D-ribonucleoside [cytosol] + Pi [cytosol] | several | - | NT5M | -
(arm) | ATP + H+ + nicotinamide D-ribonucleotide => pmet_HMR_4267 | mitochondria | - | NMNAT2 or NMNAT1 | -
(No1) | 5.1536e-06 prot_Q9BZQ4 [extracellular] + pmet_HMR_4267 [mitochondria] => NAD+ [mitochondria] + PPi [mitochondria] | several | - | NMNAT2 | -
(No2) | 5.1536e-06 prot_Q9HAN9 [extracellular] + pmet_HMR_4267 [mitochondria] => NAD+ [mitochondria] + PPi [mitochondria] | several | - | NMNAT1 | -
(arm) | ATP + NAD+ => pmet_HMR_4269 | cytosol | - | NADK or NADK2 | -
(No1) | pmet_HMR_4269 [cytosol] + 0.00010365 prot_O95544 [extracellular] => ADP [cytosol] + H+ [cytosol] + NADP+ [cytosol] | several | - | NADK | -
(No2) | pmet_HMR_4269 [cytosol] + 0.00010365 prot_Q4G0N4 [extracellular] => ADP [cytosol] + H+ [cytosol] + NADP+ [cytosol] | several | - | NADK2 | -
(arm) | H2O + NADP+ => pmet_HMR_4270 | cytosol | - | ACP1 or PXYLP1 or ACP6 | -
(No1) | 1.0767e-06 prot_P24666 [extracellular] + pmet_HMR_4270 [cytosol] => NAD+ [cytosol] + Pi [cytosol] | several | - | ACP1 | -
(No2) | pmet_HMR_4270 [cytosol] + 6.0386e-06 prot_Q8TE99 [extracellular] => NAD+ [cytosol] + Pi [cytosol] | several | - | PXYLP1 | -
(No3) | pmet_HMR_4270 [cytosol] + 1.1574e-06 prot_Q9NPH0 [extracellular] => NAD+ [cytosol] + Pi [cytosol] | several | - | ACP6 | -
(No1) | H2O + NAD+ + 4.7975e-06 prot_Q10588 => ADP-ribose + H+ + nicotinamide | extracellular | - | BST1 | -
(No1) | H2O [cytosol] + NAD+ [cytosol] + 4.7975e-06 prot_Q10588 [extracellular] => ADP-ribose [cytosol] + H+ [cytosol] + nicotinamide [cytosol] | several | - | BST1 | -
(No1) | L-arginine [cytosol] + NAD+ [cytosol] + 1.6614e-07 prot_Q8N6T7 [extracellular] => omega-N-(ADP-D-ribosyl)-L-arginine [cytosol] + H+ [cytosol] + nicotinamide [cytosol] | several | - | SIRT6 | -
(No1) | L-arginine [cytosol] + H2O [cytosol] + NAD+ [cytosol] + 1.6614e-07 prot_Q8N6T7 [extracellular] => N(omega)-(ADP-D-ribosyl)-L-arginine [cytosol] + nicotinamide [cytosol] | several | - | SIRT6 | -
(No1) | H2O [cytosol] + NADP+ [cytosol] + 0.00016797 prot_Q10588 [extracellular] => ADP-ribose-2-phosphate [cytosol] + H+ [cytosol] + nicotinamide [cytosol] | several | - | BST1 | -
(No1) | H2O + NADP+ + 0.00016797 prot_Q10588 => ADP-ribose-2-phosphate + H+ + nicotinamide | extracellular | - | BST1 | -
(No1) | ATP [nucleus] + H+ [nucleus] + nicotinamide D-ribonucleotide [nucleus] + 5.1536e-06 prot_Q9HAN9 [extracellular] => NAD+ [nucleus] + PPi [nucleus] | several | - | NMNAT1 | -
(arm) | 2 ferricytochrome B5 + H+ + NADH => pmet_HMR_3992 | cytosol | - | CYB5R4 or CYB5R3 or CYB5R1 or CYB5R5 | -
(No1) | pmet_HMR_3992 [cytosol] + 9.2593e-07 prot_Q7L1T6 [extracellular] => 2 ferrocytochrome B5 [cytosol] + NAD+ [cytosol] | several | - | CYB5R4 | -
(reversible) (arm) | 2 ferrocytochrome B5 + NAD+ => pmet_HMR_3992_REV | cytosol | - | CYB5R4 or CYB5R3 or CYB5R1 or CYB5R5 | -
(reversible) (No1) | 9.2593e-07 prot_Q7L1T6 [extracellular] + pmet_HMR_3992_REV [cytosol] => 2 ferricytochrome B5 [cytosol] + H+ [cytosol] + NADH [cytosol] | several | - | CYB5R4 | -
(reversible) (No2) | 9.2593e-07 prot_P00387 [extracellular] + pmet_HMR_3992_REV [cytosol] => 2 ferricytochrome B5 [cytosol] + H+ [cytosol] + NADH [cytosol] | several | - | CYB5R3 | -
(reversible) (No3) | 9.2593e-07 prot_Q9UHQ9 [extracellular] + pmet_HMR_3992_REV [cytosol] => 2 ferricytochrome B5 [cytosol] + H+ [cytosol] + NADH [cytosol] | several | - | CYB5R1 | -
(reversible) (No4) | 9.2593e-07 prot_Q6IPT4 [extracellular] + pmet_HMR_3992_REV [cytosol] => 2 ferricytochrome B5 [cytosol] + H+ [cytosol] + NADH [cytosol] | several | - | CYB5R5 | -
(No2) | pmet_HMR_3992 [cytosol] + 9.2593e-07 prot_P00387 [extracellular] => 2 ferrocytochrome B5 [cytosol] + NAD+ [cytosol] | several | - | CYB5R3 | -
(No3) | pmet_HMR_3992 [cytosol] + 9.2593e-07 prot_Q9UHQ9 [extracellular] => 2 ferrocytochrome B5 [cytosol] + NAD+ [cytosol] | several | - | CYB5R1 | -
(No4) | pmet_HMR_3992 [cytosol] + 9.2593e-07 prot_Q6IPT4 [extracellular] => 2 ferrocytochrome B5 [cytosol] + NAD+ [cytosol] | several | - | CYB5R5 | -
(No1) | ATP [nucleus] + H+ [nucleus] + nicotinate ribonucleotide [nucleus] + 5.1536e-06 prot_Q9HAN9 [extracellular] => deamido-NAD [nucleus] + PPi [nucleus] | several | - | NMNAT1 | -
(No1) | ATP [nucleus] + deamido-NAD [nucleus] + NH3 [nucleus] + 9.5785e-05 prot_Q6IA69 [extracellular] => AMP [nucleus] + NAD+ [nucleus] + PPi [nucleus] | several | - | NADSYN1 | -
(reversible) (No1) | deamido-NAD [nucleus] + PPi [nucleus] + 5.1536e-06 prot_Q9HAN9 [extracellular] => ATP [nucleus] + H+ [nucleus] + nicotinate ribonucleotide [nucleus] | several | - | NMNAT1 | -

Genes: IDH1, IDH2, CYB5R4, CYB5R3, CYB5R1, CYB5R5, QPRT, NT5C2, NT5C3A, NT5C, NT5E, NT5C3B, RBAK, NT5M, NMRK1, NAPRT, NUDT12, NMNAT2, NMNAT1, NADSYN1, NAMPT, NADK, NADK2, ACP1, PXYLP1, ACP6, PNP, BST1, SIRT6, NNMT